Phenylalanine, tyrosine and tryptophan biosynthesis in an organism or community that the file does not name
Subsystem of bin5.fa_assembly.RAST.mdl (vicru93/Community-scale-metabolic-modelling-in-AD), a genome-scale metabolic model of an organism or community that the file does not name. It holds 12 reactions and 18 genes.
The model file names no subsystems; reactions are grouped by the subsystem or pathway that their identifiers have in BiGG, VMH, KEGG or MetaCyc, so a group may be only a fragment of its pathway.

1. Shikimate:NADP+ 3-oxidoreductase (rxn01740_c0), EC 1.1.1.25, 1.1.1.282
   NADP + Shikimate <-> NADPH + H+ + 3-Dehydroshikimate  (cytosol)
   Genes: bin5.fa_assembly.RAST.CDS.117_mRNA and bin5.fa_assembly.RAST.CDS.117
   Rhea 17740, 17739; KEGG R02413; MetaNetX MNXR104378

2. 5-O-(1-Carboxyvinyl)-3-phosphoshikimate phosphate-lyase (chorismate-forming) (rxn01255_c0), EC 4.2.3.5
   5-O--1-Carboxyvinyl-3-phosphoshikimate -> Phosphate + Chorismate  (cytosol)
   Genes: bin5.fa_assembly.RAST.CDS.64 and bin5.fa_assembly.RAST.CDS.64_mRNA
   Rhea 21023, 21021; KEGG R01714; MetaNetX MNXR96709

3. Chorismate pyruvate-lyase (amino-accepting) (rxn00727_c0), EC 4.1.3.27
   L-Glutamine + Chorismate -> Pyruvate + L-Glutamate + H+ + Anthranilate  (cytosol)
   Genes: bin5.fa_assembly.RAST.CDS.1530_mRNA and bin5.fa_assembly.RAST.CDS.1531 and bin5.fa_assembly.RAST.CDS.1530
   Rhea 21735; KEGG R00986; MetaNetX MNXR95843

4. Chorismate pyruvatemutase (rxn01256_c0), EC 5.4.99.5
   Chorismate -> Prephenate  (cytosol)
   Genes: bin5.fa_assembly.RAST.CDS.1977 or bin5.fa_assembly.RAST.CDS.1977
   Rhea 13900; KEGG R01715; MetaNetX MNXR96708

5. prephenate hydro-lyase (decarboxylating; phenylpyruvate-forming) (rxn01000_c0), EC 4.2.1.91, 4.2.1.51
   H+ + Prephenate -> H2O + CO2 + Phenylpyruvate  (cytosol)
   Genes: bin5.fa_assembly.RAST.CDS.1977 or bin5.fa_assembly.RAST.CDS.1977
   Rhea 21651; KEGG R01373; MetaNetX MNXR138717, MNXR126086

6. L-arogenate:2-oxoglutarate aminotransferase (rxn01270_c0), EC 2.6.1.57, 2.6.1.78
   Oxaloacetate + Pretyrosine <-> L-Aspartate + Prephenate  (cytosol)
   Genes: (bin5.fa_assembly.RAST.CDS.1055 and bin5.fa_assembly.RAST.CDS.1055_mRNA) or (bin5.fa_assembly.RAST.CDS.1976_mRNA and bin5.fa_assembly.RAST.CDS.1976)
   Rhea 20448; KEGG R01731; MetaNetX MNXR107146

7. Prephenate:NAD+ oxidoreductase(decarboxylating) (rxn01268_c0), EC 1.3.1.12
   NAD + Prephenate -> NADH + CO2 + p-hydroxyphenylpyruvate  (cytosol)
   Rhea 13870, 13872; KEGG R01728; MetaNetX MNXR103121

8. chorismate pyruvate-lyase (amino-accepting; anthranilate-forming) (rxn00726_c0), EC 4.1.3.27
   NH3 + Chorismate -> H2O + Pyruvate + H+ + Anthranilate  (cytosol)
   Genes: bin5.fa_assembly.RAST.CDS.1530_mRNA and bin5.fa_assembly.RAST.CDS.1531 and bin5.fa_assembly.RAST.CDS.1530
   KEGG R00985; MetaNetX MNXR95844

9. 3-Dehydroquinate hydro-lyase (rxn02213_c0), EC 4.2.1.10
   5-Dehydroquinate -> H2O + 3-Dehydroshikimate  (cytosol)
   Genes: bin5.fa_assembly.RAST.CDS.1489_mRNA and bin5.fa_assembly.RAST.CDS.1489
   Rhea 21099; KEGG R03084; MetaNetX MNXR97449

10. 1-(2-Carboxyphenylamino)-1-deoxy-D-ribulose-5-phosphate carboxy-lyase(cyclizing) (rxn02507_c0), EC 4.1.1.48
   H+ + 1-(2-carboxyphenylamino)-1-deoxyribulose 5-phosphate -> H2O + CO2 + Indoleglycerol phosphate  (cytosol)
   Genes: bin5.fa_assembly.RAST.CDS.2141_mRNA and bin5.fa_assembly.RAST.CDS.2141
   Rhea 23477, 23479; KEGG R03508; MetaNetX MNXR100814

11. (1S,2R)-1-C-(indol-3-yl)glycerol 3-phosphate D-glyceraldehyde-3-phosphate-lyase (rxn01682_c0), EC 4.2.1.20, 4.1.2.8
   Indoleglycerol phosphate <-> Glyceraldehyde3-phosphate + indol  (cytosol)
   Genes: bin5.fa_assembly.RAST.CDS.1528 and bin5.fa_assembly.RAST.CDS.1528_mRNA
   Rhea 14084; KEGG R02340; MetaNetX MNXR99889

12. L-serine hydro-lyase (adding indole; L-tryptophan-forming) (rxn00474_c0), EC 4.2.1.20, 4.2.1.122
   L-Serine + indol -> H2O + L-Tryptophan  (cytosol)
   Genes: bin5.fa_assembly.RAST.CDS.1528 and bin5.fa_assembly.RAST.CDS.1528_mRNA
   Rhea 26437, 26435; KEGG R00674; MetaNetX MNXR104946